Taurine and hypotaurine metabolism in Thaumasiovibrio subtropicus
Subsystem of 1891207.3 (emmamglass/ProbioticsAndWomensHealth), a genome-scale metabolic model of Thaumasiovibrio subtropicus. It holds 5 reactions and 5 genes.
The model file names no subsystems; reactions are grouped by the subsystem or pathway that their identifiers have in BiGG, VMH, KEGG or MetaCyc, so a group may be only a fragment of its pathway.
Identifiers like pgb:H744_2c1071 are KEGG genes, often of other species, which seem to stand in for this genome's matching genes.

- Phosphate + Acetyl-CoA ⇌ Acetylphosphate + CoA in the cytosol. Acetyl-Coa:Phosphate Acetyltransferase (EC 2.3.1.8), encoded by pgb:H744_2c1071.
- ATP + Acetate ⇌ ADP + Acetylphosphate in the cytosol. Acetate Kinase (Ec:2.7.2.1) (EC 2.7.2.15), encoded by vcy:IX92_21395 or vtu:IX91_09775.
- H+ + 3-Sulfinoalanine → Hypotaurine + CO2 in the cytosol. 3-Sulfino-L-alanine carboxy-lyase (EC 4.1.1.15, 4.1.1.29), encoded by mars:A8C75_12010.
- H+ + L-Cysteate → CO2 + Taurine in the cytosol. 3-Sulfo-L-Alanine Carboxy-Lyase (Taurine-Forming) (EC 4.1.1.-, 4.1.1.15, 4.1.1.29), encoded by mars:A8C75_12010.
- (5-L-Glutamyl)-peptide + Taurine ⇌ 5-Glutamyl-taurine + Peptide in the cytosol. (5-L-Glutamyl)-Peptide:Taurine 5-Glutamyltransferase (EC 2.3.2.2), encoded by ncu:F0U83_08265.